De Novo Triacylglycerol Biosynthesis TG(20:1(11Z)/22:2(13Z,16Z)/20:5(5Z,8Z,11Z,14Z,17Z)) (SMP0022863, PW023738)

Organism: Homo sapiens
Category: Metabolite Pathway / Metabolic

Description
A triglyceride (TG, triacylglycerol, TAG, or triacylglyceride) is an ester derived from glycerol and three fatty acids. Triglycerides are the main constituents of body fat in humans and other animals, as well as vegetable fat. They are also present in the blood to enable the bidirectional transference of adipose fat and blood glucose from the liver, and are a major component of human skin oils. (Wikipedia) De novo biosynthesis of triglycerides is also known as the phosphatidic acid pathway, and it is mainly associated with the liver and adipose tissue. All membrane-localized enzymes are coloured dark green in the image. First, dihydroxyacetone phosphate (or glycerone phosphate) from glycolysis is used by the cytosolic enzyme glycerol-3-phosphate dehydrogenase [NAD(+)] to synthesize sn-glycerol 3-phosphate. Second, the mitochondrial outer membrane enzyme glycerol-3-phosphate acyltransferase esterifies an acyl-group to the sn-1 position of sn-glycerol 3-phosphate to form 1-acyl-sn-glycerol 3-phosphate (lysophosphatidic acid or LPA). The next three steps are localized to the endoplasmic reticulum membrane. The enzyme 1-acyl-sn-glycerol-3-phosphate acyltransferase converts LPA into phosphatidic acid (1,2-diacyl-sn-glycerol 3-phosphate) by esterifying an acyl-group to the sn-2 position of the glycerol backbone. Next, magnesium-dependent phosphatidate phosphatase catalyzes the conversion of phosphatidic acid into diacylglycerol. Last, the enzyme diacylglycerol O-acyltransferase synthesizes triacylglycerol from diacylglycerol and a fatty acyl-CoA.

Reactions
1. NADH + Dihydroxyacetone phosphate + Hydrogen Ion => NAD + Glycerol 3-phosphate; catalyst: Glycerol-3-phosphate dehydrogenase [NAD(+)], cytoplasmic (GPD1)
2. Gondoyl-CoA + Glycerol 3-phosphate => Coenzyme A + LPA(20:1(11Z)/0:0); catalyst: Glycerol-3-phosphate acyltransferase 1, mitochondrial (GPAM)
3. LPA(20:1(11Z)/0:0) + Docosadienoyl-CoA => Coenzyme A + PA(20:1(11Z)/22:2(13Z,16Z)); catalyst: 1-acyl-sn-glycerol-3-phosphate acyltransferase alpha (AGPAT1)
4. PA(20:1(11Z)/22:2(13Z,16Z)) + Water => DG(20:1(11Z)/22:2(13Z,16Z)/0:0) + Phosphate; catalyst: Phosphatidate phosphatase LPIN1 (LPIN1)
5. Eicosapentaenoyl-CoA + DG(20:1(11Z)/22:2(13Z,16Z)/0:0) => Coenzyme A + TG(20:1(11Z)/22:2(13Z,16Z)/20:5(5Z,8Z,11Z,14Z,17Z)); catalyst: Diacylglycerol O-acyltransferase 1 (DGAT1)

Linked pathways
Glycolysis via Dihydroxyacetone phosphate

Proteins
Glycerol-3-phosphate acyltransferase 1, mitochondrial (GPAM, Q9HCL2); Glycerol-3-phosphate dehydrogenase [NAD(+)], cytoplasmic (GPD1, P21695); 1-acyl-sn-glycerol-3-phosphate acyltransferase alpha (AGPAT1, Q99943); Diacylglycerol O-acyltransferase 1 (DGAT1, O75907); Phosphatidate phosphatase LPIN1 (LPIN1, Q14693)

Metabolites
Coenzyme A; DG(20:1(11Z)/22:2(13Z,16Z)/0:0); Dihydroxyacetone phosphate; Docosadienoyl-CoA; Eicosapentaenoyl-CoA; Glycerol 3-phosphate; Gondoyl-CoA; Hydrogen Ion; LPA(20:1(11Z)/0:0); NAD; NADH; PA(20:1(11Z)/22:2(13Z,16Z)); Phosphate; TG(20:1(11Z)/22:2(13Z,16Z)/20:5(5Z,8Z,11Z,14Z,17Z)); Water

References
PMID 18238778, PMID 21873652, PMID 16214399, PMID 8944226, PMID 24549054, PMID 7772607, PMID 14702039, PMID 17974005